n-Phenylalkanoic acid degradation in Streptococcus pyogenes MGAS10270
Subsystem of Streptococcus pyogenes MGAS10270 SEED model (ModelSEED/ProjectNotebooks), a genome-scale metabolic model of Streptococcus pyogenes MGAS10270. It holds 8 reactions and 4 genes.

1. Palmitate:CoA ligase (AMP-forming) (rxn00947), EC 6.2.1.3
   ATP + CoA + H+ + Palmitate → PPi + AMP + Palmitoyl-CoA  (cytosol)
   Genes: peg.434

2. myristoyl-CoA:acetylCoA C-myristoyltransferase (rxn02804), EC 2.3.1.16
   Acetyl-CoA + Myristoyl-CoA ⇌ CoA + 3-Oxopalmitoyl-CoA  (cytosol)
   Genes: (peg.121) or (peg.1461) or (peg.433)

3. Hexanoyl-CoA:acetyl-CoA C-acyltransferase (rxn03248), EC 2.3.1.16
   Acetyl-CoA + Hexanoyl-CoA ⇌ CoA + 3-Oxooctanoyl-CoA  (cytosol)
   Genes: (peg.121) or (peg.1461) or (peg.433)

4. Acetyl-CoA:acetyl-CoA C-acetyltransferase (rxn00874), EC 2.3.1.9
   Acetyl-CoA + Butyryl-CoA ⇌ CoA + 3-Oxohexanoyl-CoA  (cytosol)
   Genes: (peg.121) or (peg.1461) or (peg.433)

5. Decanoyl-CoA:acetyl-CoA C-acyltransferase (rxn03243), EC 2.3.1.16
   Acetyl-CoA + Decanoyl-CoA ⇌ CoA + 3-Oxododecanoyl-CoA  (cytosol)
   Genes: (peg.121) or (peg.1461) or (peg.433)

6. Lauroyl-CoA:acetyl-CoA C-acyltransferase (rxn06510), EC 2.3.1.16
   Acetyl-CoA + Lauroyl-CoA ⇌ CoA + 3-Oxotetradecanoyl-CoA  (cytosol)
   Genes: (peg.121) or (peg.1461) or (peg.433)

7. Acetyl-CoA:acetyl-CoA C-acetyltransferase (rxn00178), EC 2.3.1.9
   2 Acetyl-CoA ⇌ CoA + Acetoacetyl-CoA  (cytosol)
   Genes: (peg.121) or (peg.1461) or (peg.433)

8. Octanoyl-CoA:acetyl-CoA C-acyltransferase (rxn02680), EC 2.3.1.16
   Acetyl-CoA + Octanoyl-CoA ⇌ CoA + 3-Oxodecanoyl-CoA  (cytosol)
   Genes: (peg.121) or (peg.1461) or (peg.433)